# Carbon metabolism - Borreliella valaisiana
KEGG pathway bvt01200
Organism: Borreliella valaisiana (Prokaryotes > Bacteria > Spirochaetota > Borreliella)
Genes are placed on KEGG's reference pathway by orthology. The organism may not use every step.
Class: Pathway map

[Glycolysis, core module involving three-carbon compounds (module M00002, complete in this genome)]
1. Glycerone phosphate <=> D-Glyceraldehyde 3-phosphate. D-Glyceraldehyde 3-phosphate <=> Glycerone phosphate (R01015, EC 5.3.1.1). Catalysed by triosephosphate isomerase (TIM): tpiA (P613_00275).
2. D-Glyceraldehyde 3-phosphate <=> 3-Phospho-D-glyceroyl phosphate. D-Glyceraldehyde 3-phosphate + Orthophosphate + NAD+ <=> 3-Phospho-D-glyceroyl phosphate + NADH + H+ (R01061, EC 1.2.1.12). Catalysed by glyceraldehyde 3-phosphate dehydrogenase (phosphorylating): P613_00285.
3. 3-Phospho-D-glyceroyl phosphate <=> 3-Phospho-D-glycerate. ATP + 3-Phospho-D-glycerate <=> ADP + 3-Phospho-D-glyceroyl phosphate (R01512, EC 2.7.2.3). Catalysed by phosphoglycerate kinase: pgk (P613_00280).
4. 3-Phospho-D-glycerate <=> 2-Phospho-D-glycerate. 2-Phospho-D-glycerate <=> 3-Phospho-D-glycerate (R01518, EC 5.4.2.11). Catalysed by 2,3-bisphosphoglycerate-dependent phosphoglycerate mutase: gpmA (P613_03365).
5. 2-Phospho-D-glycerate <=> Phosphoenolpyruvate. 2-Phospho-D-glycerate <=> Phosphoenolpyruvate + H2O (R00658, EC 4.2.1.11). Catalysed by enolase 1/2/3: eno (P613_01700).
6. Phosphoenolpyruvate => Pyruvate. ATP + Pyruvate <=> ADP + Phosphoenolpyruvate (R00200, EC 2.7.1.40). Catalysed by pyruvate kinase: P613_01755.

[Pentose phosphate pathway, oxidative phase, glucose-6P => ribulose-5P (module M00006, complete in this genome)]
1. beta-D-Glucose 6-phosphate => D-Glucono-1,5-lactone 6-phosphate. beta-D-Glucose 6-phosphate + NADP+ <=> D-Glucono-1,5-lactone 6-phosphate + NADPH + H+ (R02736, EC 1.1.1.363, 1.1.1.49). Catalysed by glucose-6-phosphate 1-dehydrogenase: P613_03255. Alternatively: beta-D-Glucose 6-phosphate + NAD+ <=> D-Glucono-1,5-lactone 6-phosphate + NADH + H+ (R10907, EC 1.1.1.363). Catalysed by glucose-6-phosphate 1-dehydrogenase: P613_03255.
2. D-Glucono-1,5-lactone 6-phosphate => 6-Phospho-D-gluconate. D-Glucono-1,5-lactone 6-phosphate + H2O <=> 6-Phospho-D-gluconate (R02035, EC 3.1.1.31). Catalysed by 6-phosphogluconolactonase: P613_01125.
3. 6-Phospho-D-gluconate => D-Ribulose 5-phosphate. 6-Phospho-D-gluconate + NADP+ <=> D-Ribulose 5-phosphate + CO2 + NADPH + H+ (R01528, EC 1.1.1.44). Catalysed by 6-phosphogluconate dehydrogenase: P613_02840. Alternatively: 6-Phospho-D-gluconate + NAD+ <=> D-Ribulose 5-phosphate + CO2 + NADH + H+ (R10221, EC 1.1.1.343). Catalysed by 6-phosphogluconate dehydrogenase: P613_02840.

[Phosphate acetyltransferase-acetate kinase pathway, acetyl-CoA => acetate (module M00579, complete in this genome)]
1. Acetyl-CoA <=> Acetyl phosphate. Acetyl-CoA + Orthophosphate <=> CoA + Acetyl phosphate (R00230, EC 2.3.1.8). Catalysed by phosphate acetyltransferase: P613_02985.
2. Acetyl phosphate <=> Acetate. ATP + Acetate <=> ADP + Acetyl phosphate (R00315, EC 2.7.2.1). Catalysed by acetate kinase: P613_03175.

[Glycolysis (Embden-Meyerhof pathway), glucose => pyruvate (module M00001, partly present)]
1. alpha-D-Glucose => alpha-D-Glucose 6-phosphate. Reaction R01786 or R02189 or R09085. No gene is listed for this step.
2. alpha-D-Glucose 6-phosphate <=> D-Fructose 6-phosphate (R13199, EC 5.3.1.9). Catalysed by glucose-6-phosphate isomerase: pgi (P613_03730).
3. D-Fructose 6-phosphate => D-Fructose 1,6-bisphosphate. ATP + D-Fructose 6-phosphate <=> ADP + D-Fructose 1,6-bisphosphate (R00756, EC 2.7.1.11). Catalysed by 6-phosphofructokinase 1: P613_03715.
4. D-Fructose 1,6-bisphosphate <=> Glycerone phosphate + D-Glyceraldehyde 3-phosphate (R01068, EC 4.1.2.13). Catalysed by fructose-bisphosphate aldolase, class II: P613_02255.
5. Glycerone phosphate <=> D-Glyceraldehyde 3-phosphate. Reaction R01015 (tpiA), as in step 1 of module M00002.
6. D-Glyceraldehyde 3-phosphate <=> 3-Phospho-D-glyceroyl phosphate. Reaction R01061 (P613_00285), as in step 2 of module M00002.
7. 3-Phospho-D-glyceroyl phosphate <=> 3-Phospho-D-glycerate. Reaction R01512 (pgk), as in step 3 of module M00002.
8. 3-Phospho-D-glycerate <=> 2-Phospho-D-glycerate. Reaction R01518 (gpmA), as in step 4 of module M00002.
9. 2-Phospho-D-glycerate <=> Phosphoenolpyruvate. Reaction R00658 (eno), as in step 5 of module M00002.
10. Phosphoenolpyruvate => Pyruvate. Reaction R00200 (P613_01755), as in step 6 of module M00002.

[Further reactions]
- Acetoacetyl-CoA <=> Acetyl-CoA. 2 Acetyl-CoA <=> CoA + Acetoacetyl-CoA (R00238, EC 2.3.1.9). Catalysed by acetyl-CoA C-acetyltransferase: P613_00545.
- D-Erythrose 4-phosphate + Glycerone phosphate => Sedoheptulose 1,7-bisphosphate. Sedoheptulose 1,7-bisphosphate <=> Glycerone phosphate + D-Erythrose 4-phosphate (R01829, EC 4.1.2.13). Catalysed by fructose-bisphosphate aldolase, class II: P613_02255.
- D-Ribose 5-phosphate <=> D-Ribulose 5-phosphate (R01056, EC 5.3.1.6). Catalysed by ribose 5-phosphate isomerase A: P613_03360.
- Glycine => L-Serine. 5,10-Methylenetetrahydrofolate + Glycine + H2O <=> Tetrahydrofolate + L-Serine (R00945, EC 2.1.2.1). Catalysed by glycine hydroxymethyltransferase: glyA (P613_03045).
- 10-Formyltetrahydrofolate => 5,10-Methenyltetrahydrofolate. 5,10-Methenyltetrahydrofolate + H2O <=> 10-Formyltetrahydrofolate + H+ (R01655, EC 3.5.4.9). Catalysed by methylenetetrahydrofolate dehydrogenase (NADP+) / methenyltetrahydrofolate cyclohydrolase: P613_00130.
- 5,10-Methenyltetrahydrofolate => 5,10-Methylenetetrahydrofolate. 5,10-Methylenetetrahydrofolate + NADP+ <=> 5,10-Methenyltetrahydrofolate + NADPH (R01220, EC 1.5.1.5). Catalysed by methylenetetrahydrofolate dehydrogenase (NADP+) / methenyltetrahydrofolate cyclohydrolase: P613_00130.
- D-Ribose 5-phosphate <=> 5-Phospho-alpha-D-ribose 1-diphosphate. ATP + D-Ribose 5-phosphate <=> AMP + 5-Phospho-alpha-D-ribose 1-diphosphate (R01049, EC 2.7.6.1). Catalysed by ribose-phosphate pyrophosphokinase: P613_02755.
- alpha-D-Glucose 6-phosphate <=> beta-D-Fructose 6-phosphate (R02740, EC 5.3.1.9). Catalysed by glucose-6-phosphate isomerase: pgi.

[Modules complete in this genome]
- Glycolysis, core module involving three-carbon compounds (M00002)
- PRPP biosynthesis, ribose-5P => PRPP (M00005)
- Pentose phosphate pathway, oxidative phase, glucose-6P => ribulose-5P (M00006)
- Phosphate acetyltransferase-acetate kinase pathway, acetyl-CoA => acetate (M00579)
